reductive acetyl coenzyme A pathway I (homoacetogenic bacteria) in an organism or community that the file does not name
Subsystem of C_beijerinckii_13821 (DriesClose/Validation-PaRMMoSaHN), a genome-scale metabolic model of an organism or community that the file does not name. It holds 6 reactions and 7 genes.

1. Formate:NADP+ oxidoreductase (rxn00103_c0), EC 1.17.1.10
   NADP + Formate => CO2 + NADPH  (cytosol)
   Genes: EGBHEG_01145 or EGBHEG_12370 or EGBHEG_13010

2. Formate:tetrahydrofolate ligase (ADP-forming) (rxn00690_c0), EC 6.3.4.3
   ATP + Formate + Tetrahydrofolate => Phosphate + ADP + 10-Formyltetrahydrofolate  (cytosol)
   Genes: EGBHEG_22595

3. 5,10-Methenyltetrahydrofolate 5-hydrolase(decyclizing) (rxn01211_c0), EC 3.5.4.9
   H2O + 5-10-Methenyltetrahydrofolate <=> H+ + 10-Formyltetrahydrofolate  (cytosol)
   Genes: EGBHEG_22050

4. 5,10-methylenetetrahydrofolate:NADP+ oxidoreductase (rxn00907_c0), EC 1.5.1.5
   NADP + 5-10-Methylenetetrahydrofolate <=> NADPH + 5-10-Methenyltetrahydrofolate  (cytosol)
   Genes: EGBHEG_22050

5. carbon monoxide dehydrogenase/acetyl-CoA synthase (CODH/ACS) (rxn15962_c0), EC 1.2.7.4
   H+ + Acetyl-CoA + H4MPT => CoA + CO + 5-Methyl-H4MPT  (cytosol)
   Genes: EGBHEG_11615 or EGBHEG_16635

6. carbon-monoxide,water:ferredoxin oxidoreductase (rxn07189_c0), EC 1.2.7.4
   H2O + CO + 2 Oxidizedferredoxin <=> 3 H+ + CO2 + 2 Reducedferredoxin  (cytosol)
   Genes: EGBHEG_11615 or EGBHEG_16635

Genes: EGBHEG_01145, EGBHEG_12370, EGBHEG_13010, EGBHEG_22595, EGBHEG_22050, EGBHEG_11615, EGBHEG_16635